119857.297 (emmamglass/Bacterial_Pathogens_GENRE_Database): Pyrimidine metabolism
Organism: Francisella tularensis subsp. holarctica
63 reactions and 63 genes.
The model file names no subsystems; reactions are grouped by the subsystem or pathway that their identifiers have in BiGG, VMH, KEGG or MetaCyc, so a group may be only a fragment of its pathway.
The model names genes by KEGG entries, such as ftu:FTT_0703. These are probably homologs, not this organism's own genes.

reaction | equation | compartment | EC | gene rule | PMID
UTP:RNA uridylyltransferase | PPi => UTP | cytosol | 2.7.7.48, 2.7.7.52, 2.7.7.6 | ftu:FTT_0703 or ftl:FTL_0616 or ftu:FTT_0350 or coo:CCU_27490 or fth:FTH_1683 or ftl:FTL_1743 | -
CTP aminohydrolase | H2O + CTP + H+ <=> NH3 + UTP | cytosol | 3.5.4.13 | ftu:FTT_0993c | -
ATP:UDP phosphotransferase | ATP + UDP <=> ADP + UTP | cytosol | 2.7.4.6 | ftl:FTL_1310 | -
UTP:cytidine 5'-phosphotransferase | UTP + Cytidine <=> UDP + CMP + H+ | cytosol | 2.7.1.48 | ftu:FTT_0702 or dva:DAD186_15460 | -
UTP:uridine 5'-phosphotransferase | UTP + Uridine <=> UDP + H+ + UMP | cytosol | 2.7.1.48 | ftu:FTT_0702 or dva:DAD186_15460 | -
ITP:uridine 5'-phosphotransferase | Uridine + ITP <=> H+ + IDP + UMP | cytosol | 2.7.1.48 | ftu:FTT_0702 or dva:DAD186_15460 | -
ITP:cytidine 5'-phosphotransferase | ITP + Cytidine <=> CMP + H+ + IDP | cytosol | 2.7.1.48 | ftu:FTT_0702 or dva:DAD186_15460 | -
dUTP:uridine 5'-phosphotransferase | Uridine + dUTP <=> H+ + UMP + dUDP | cytosol | 2.7.1.48 | ftu:FTT_0702 or dva:DAD186_15460 | -
dGTP:uridine 5'-phosphotransferase | dGTP + Uridine <=> H+ + UMP + dGDP | cytosol | 2.7.1.48 | ftu:FTT_0702 or dva:DAD186_15460 | -
GTP:uridine 5'-phosphotransferase | GTP + Uridine <=> GDP + H+ + UMP | cytosol | 2.7.1.48 | ftu:FTT_0702 or dva:DAD186_15460 | -
dCTP:uridine 5'-phosphotransferase | Uridine + dCTP <=> H+ + UMP + dCDP | cytosol | 2.7.1.48 | ftu:FTT_0702 or dva:DAD186_15460 | -
dTTP:uridine 5'-phosphotransferase | Uridine + TTP <=> H+ + UMP + dTDP | cytosol | 2.7.1.48 | ftu:FTT_0702 or dva:DAD186_15460 | -
ATP:uridine 5'-phosphotransferase | ATP + Uridine <=> ADP + H+ + UMP | cytosol | 2.7.1.48 | ftu:FTT_0702 or dva:DAD186_15460 | -
dATP:uridine 5'-phosphotransferase | dATP + Uridine <=> H+ + UMP + dADP | cytosol | 2.7.1.48 | ftu:FTT_0702 or dva:DAD186_15460 | -
Ump Kinase | ATP + H+ + UMP <=> ADP + UDP | cytosol | 2.7.4.14, 2.7.4.22, 2.7.4.4 | ftl:FTL_1017 or ftl:FTL_0226 | -
dATP:cytidine 5'-phosphotransferase | dATP + Cytidine <=> CMP + H+ + dADP | cytosol | 2.7.1.48 | ftu:FTT_0702 or dva:DAD186_15460 | -
Dtdp Phosphotransferase | dTDP + ATP <=> ADP + TTP | cytosol | 2.7.4.6 | ftl:FTL_1310 | -
dTTP:cytidine 5'-phosphotransferase | TTP + Cytidine <=> CMP + H+ + dTDP | cytosol | 2.7.1.48 | ftu:FTT_0702 or dva:DAD186_15460 | -
Thymidylate Kinase | ATP + H+ + dTMP <=> ADP + dTDP | cytosol | 2.7.4.12, 2.7.4.13, 2.7.4.9 | fth:FTH_1601 | -
Dcdp Phosphotransferase | dCDP + ATP <=> ADP + dCTP | cytosol | 2.7.4.6 | ftl:FTL_1310 | -
Dctp Deaminase | H2O + H+ + dCTP <=> NH3 + dUTP | cytosol | 3.5.4.13 | ftu:FTT_0993c | -
Dutp Pyrophosphatase | dUTP + H2O => dUMP + PPi + 2 H+ | cytosol | 3.6.1.19, 3.6.1.23 | pbq:C3V37_07720 or ftw:FTW_0367 or cst:CLOST_0588 or ftl:FTL_0230 | -
ATP:deoxyuridine 5'-phosphotransferase | Deoxyuridine + ATP <=> ADP + H+ + dUMP | cytosol | 2.7.1.21 | ftl:FTL_0890 | -
ATP:dUMP phosphotransferase | ATP + H+ + dUMP <=> ADP + dUDP | cytosol | 2.7.4.4, 2.7.4.9 | fth:FTH_1601 | -
Dudp Phosphotransferase | dUDP + ATP <=> ADP + dUTP | cytosol | 2.7.4.6 | ftl:FTL_1310 | -
dUTP:cytidine 5'-phosphotransferase | dUTP + Cytidine <=> CMP + H+ + dUDP | cytosol | 2.7.1.48 | ftu:FTT_0702 or dva:DAD186_15460 | -
2'-Deoxyuridine 5'-diphosphate:oxidized-thioredoxin | trdrd + UDP <=> trdox + H2O + dUDP | cytosol | 1.17.4.1 | wpi:WP0020 or ftl:FTL_0986 | -
2'-Deoxycytidine diphosphate:oxidized-thioredoxin 2'-oxidoreductase | CDP + trdrd <=> H2O + dCDP + trdox | cytosol | 1.17.4.1 | wpi:WP0020 or ftl:FTL_0986 | -
dCTP:cytidine 5'-phosphotransferase | Cytidine + dCTP <=> CMP + H+ + dCDP | cytosol | 2.7.1.48 | ftu:FTT_0702 or dva:DAD186_15460 | -
Cytidylate Kinase | dCMP + ATP + H+ <=> ADP + dCDP | cytosol | 2.7.4.14, 2.7.4.25 | ftl:FTL_1017 | -
Thioredoxin Reductase (Nadph) | NADPH + H+ + trdox <=> NADP + trdrd | cytosol | 1.6.4.5, 1.8.1.9 | haly:HYG82_07210 or cthm:CFE_1006 or mkn:MKAN_27165 or ftl:FTL_1571 | -
5,10-Methylenetetrahydrofolate:dUMP C-methyltransferase | 5-10-Methylenetetrahydrofolate + dUMP => dTMP + Dihydrofolate | cytosol | 2.1.1.45 | ftl:FTL_0715 | -
ATP:thymidine 5'-phosphotransferase | Thymidine + ATP <=> dTMP + ADP + H+ | cytosol | 2.7.1.21 | ftl:FTL_0890 | -
dGTP:cytidine 5'-phosphotransferase | dGTP + Cytidine <=> CMP + H+ + dGDP | cytosol | 2.7.1.48 | ftu:FTT_0702 or dva:DAD186_15460 | -
CTP synthase | H2O + ATP + L-Glutamine + UTP => ADP + Phosphate + L-Glutamate + CTP + 2 H+ | cytosol | 6.3.4.2 | hhm:BN341_18130 or ftl:FTL_1311 | -
ATP:CDP phosphotransferase | ATP + CDP <=> ADP + CTP | cytosol | 2.7.4.6 | ftl:FTL_1310 | -
Utp:Ammonia Ligase (Adp-Forming) | ATP + NH3 + UTP => ADP + Phosphate + CTP + 2 H+ | cytosol | 6.3.4.2 | hhm:BN341_18130 or ftl:FTL_1311 | -
Ctp:Rna Cytidylyltransferase (Dna-Directed) | PPi => CTP | cytosol | 2.7.7.48, 2.7.7.6 | ftu:FTT_0703 or ftl:FTL_0616 or ftu:FTT_0350 or coo:CCU_27490 or fth:FTH_1683 or ftl:FTL_1743 | -
Polyribonucleotide:Phosphate Uridylyltransferase | Phosphate => UDP | cytosol | 2.7.7.8 | fth:FTH_1487 | -
Polyribonucleotide:Phosphate Cytidylyltransferase | Phosphate => CDP | cytosol | 2.7.7.8 | fth:FTH_1487 | -
Cytidylate Kinase | ATP + CMP + H+ <=> ADP + CDP | cytosol | 2.7.4.14, 2.7.4.25 | ftl:FTL_1017 | -
Deoxycytidine Triphosphate:Dna Deoxynucleotidyltransferase (Dna-Directed) | PPi => dCTP | cytosol | 2.7.7.7 | rub:GBA63_17730 or mpn:MPN034 or psyg:AK825_04560 or ftl:FTL_0472 or mesp:C1M53_11155 or ftu:FTT_0002 or fti:FTS_0981 or csh:Closa_3063 or fth:FTH_1607 or ftl:FTL_1898 or ftl:FTL_1905 or ftl:FTL_1604 or gen:GM3709_1375 or ftl:FTL_0209 or sti:Sthe_0940 or sma:SAVERM_2004 | -
Deoxythymidine Triphosphate:Dna Deoxynucleotidyltransferase (Dna-Directed) | PPi => TTP | cytosol | 2.7.7.7 | rub:GBA63_17730 or mpn:MPN034 or psyg:AK825_04560 or ftl:FTL_0472 or mesp:C1M53_11155 or ftu:FTT_0002 or fti:FTS_0981 or csh:Closa_3063 or fth:FTH_1607 or ftl:FTL_1898 or ftl:FTL_1905 or ftl:FTL_1604 or gen:GM3709_1375 or ftl:FTL_0209 or sti:Sthe_0940 or sma:SAVERM_2004 | -
(Z)-3-ureidoacrylate-peracid amidohydrolase | (2Z)-3-(carbamoylamino)prop-2-eneperoxoic acid + H2O <=> (2Z)-3-aminoprop-2-eneperoxoic acid + Carbamate + H+ | cytosol | 3.5.1.-, 3.5.1.110 | pds:CAY62_05685 | -
Ureidoacrylate Amidohydrolase | (2Z)-3-(carbamoylamino)prop-2-enoate + H2O => (2Z)-3-aminoprop-2-enoate + H+ + Carbamate | cytosol | 3.5.1.110 | pds:CAY62_05685 | -
CARBPSYN-RXN | H2O + 2 ATP + L-Glutamine + H2CO3 => Carbamoylphosphate + 2 ADP + Phosphate + L-Glutamate + 2 H+ | cytosol | 6.3.5.5 | ftl:FTL_0029 or haxi:HAALTHF_04080n or ftu:FTT_1663 or bpb:bpr_I2540 | -
ASPCARBTRANS-RXN | L-Aspartate + Carbamoylphosphate => N-Carbamoyl-L-aspartate + Phosphate + H+ | cytosol | 2.1.3.2 | ftl:FTL_0028 | -
Dihydroorotase | H+ + N-Carbamoyl-L-aspartate <=> H2O + S-Dihydroorotate | cytosol | 3.5.2.3 | ftl:FTL_0033 | -
(S)-Dihydroorotate:Nad+ Oxidoreductase | S-Dihydroorotate + NAD <=> Orotate + NADH + H+ | cytosol | 1.3.1.14, 1.3.3.2 | mfv:Mfer_1154 or mhaz:BHR79_06370 | -
OPRT | PPi + H+ + Orotidylic acid <=> PRPP + Orotate | cytosol | 2.4.2.10 | ftl:FTL_0507 | -
UMP diphosphorylase | Uracil + PRPP => PPi + H+ + UMP | cytosol | 2.4.2.9 | ftl:FTL_1520 | -
(S)-dihydroorotate:quinone oxidoreductase | Chinone + S-Dihydroorotate <=> Quinol + Orotate | cytosol | 1.3.5.2 | ftc:DA46_691 | -
P1,P4-Bis(5'-Uridyl)-Tetraphosphate Uridylohydrolase | UppppU + H2O => UTP + H+ + UMP | cytosol | 3.6.1.17 | bdc:DOE51_10590 | -
Atp:2'-Deoxy-5-Hydroxymethylcytidine-5'-Diphosphate Phosphotransferase | 2'-Deoxy-5-hydroxymethylcytidine-5'-diphosphate + ATP <=> 2'-Deoxy-5-hydroxymethylcytidine-5'-triphosphate + ADP | cytosol | 2.7.4.6 | ftl:FTL_1310 | -
ODCase | Orotidylic acid + H+ => CO2 + UMP | cytosol | 4.1.1.23 | ftl:FTL_0045 | -
ATP:cytidine 5'-phosphotransferase | ATP + Cytidine <=> ADP + CMP + H+ | cytosol | 2.7.1.-, 2.7.1.213, 2.7.1.48 | ftu:FTT_0702 or dva:DAD186_15460 | -
GTP:cytidine 5'-phosphotransferase | GTP + Cytidine <=> GDP + CMP + H+ | cytosol | 2.7.1.-, 2.7.1.48 | ftu:FTT_0702 or dva:DAD186_15460 | -
3-Hydroxypropionate:Nadp+ Oxidoreductase | Hydracrylic acid + NADP <=> 3-Oxopropanoate + NADPH + H+ | cytosol | 1.1.1.-, 1.1.1.298 | rti:DC20_03130 | -
Cytidine-5'-Monophosphate Phosphoribohydrolase | H2O + CMP <=> Cytosine + alpha-D-Ribose 5-phosphate | cytosol | 3.2.2.10 | prr:AT705_21860 | -
Deoxycytidine aminohydrolase | Deoxycytidine + H2O + H+ <=> NH3 + Deoxyuridine | cytosol | 3.5.4.14, 3.5.4.5 | ftu:FTT_1327 | -
deoxyuridine:orthophosphate 2-deoxy-D-ribosyltransferase | Phosphate + Deoxyuridine <=> Uracil + deoxyribose-1-phosphate | cytosol | 2.4.2.1, 2.4.2.23, 2.4.2.3 | ftu:FTT_1326 or ftw:FTW_1473 | -
Uridine:Phosphate Alpha-D-Ribosyltransferase | Phosphate + Uridine <=> Uracil + Ribose 1-phosphate | cytosol | 2.4.2.2, 2.4.2.3 | ftu:FTT_1326 | -
Cytidine Deaminase | H2O + H+ + Cytidine <=> NH3 + Uridine | cytosol | 3.5.4.5 | ftu:FTT_1327 | -